One subsystem of Bacteroides_massiliensis_B846dnLKV334 (opencobra/cobratoolbox), a genome-scale metabolic model of Phocaeicola massiliensis: 6 reactions and 14 genes.

- H2O + mannotriose (beta-1,4) ⇌ D-Galactose + Melibiose in the cytosol. Alpha-galactosidase (EC 3.2.1.22), encoded by g.29559.CDS.2462.
- H2O + Stachyose ⇌ D-Galactose + Raffinose in the cytosol. a-galactosidase (stachyose), encoded by g.29559.CDS.2462.
- H2O + Raffinose → D-Galactose + Sucrose in the cytosol. Raffinose galactohydrolase (EC 3.2.1, 3.2.1.22), encoded by g.29559.CDS.2462.
- H2O + Sucrose → D-Fructose + D-glucose in the cytosol. sucrose hydrolyzing enzyme (EC 2.4.1.10, 2.4.1.4, 2.4.1.9), encoded by g.29559.CDS.3478 or g.29559.CDS.512 or g.29559.CDS.3944 or g.29559.CDS.2214 or g.29559.CDS.3597 or g.29559.CDS.590 or g.29559.CDS.2427 or g.29559.CDS.313 or g.29559.CDS.900 or g.29559.CDS.3320 or g.29559.CDS.3600 or g.29559.CDS.855.
- H2O + Raffinose → D-Fructose + Melibiose in the cytosol. raffinose hydrolyzing enzyme (EC 3.2.1.26), encoded by g.29559.CDS.3191.
- H2O + Melibiose → D-Galactose + D-glucose in the cytosol. a-galactosidase (melibiose) (EC 3.2.1.22), encoded by g.29559.CDS.2462.

Genes: g.29559.CDS.2462, g.29559.CDS.3191, g.29559.CDS.3478, g.29559.CDS.512, g.29559.CDS.3944, g.29559.CDS.2214, g.29559.CDS.3597, g.29559.CDS.590, g.29559.CDS.2427, g.29559.CDS.313, g.29559.CDS.900, g.29559.CDS.3320, g.29559.CDS.3600, g.29559.CDS.855

Subsystem: Plant polysaccharide degradation